A KEGG organism pathway
Organism: Bifidobacterium longum subsp. infantis 157F (Prokaryotes > Bacteria > Actinomycetota > Bifidobacterium)
The steps and any description are KEGG's general ones. This genome's genes are matched to them by orthology.

Reaction sequence 1:
1. Tetrahydrofolate <=> 5,10-Methylenetetrahydrofolate. 5,10-Methylenetetrahydrofolate + Glycine + H2O <=> Tetrahydrofolate + L-Serine (R00945, EC 2.1.2.1). Catalysed by glycine hydroxymethyltransferase: BLIF_0603.
2. 5,10-Methylenetetrahydrofolate <=> 5,10-Methenyltetrahydrofolate. 5,10-Methylenetetrahydrofolate + NADP+ <=> 5,10-Methenyltetrahydrofolate + NADPH (R01220, EC 1.5.1.5). Catalysed by methylenetetrahydrofolate dehydrogenase (NADP+) / methenyltetrahydrofolate cyclohydrolase: BLIF_0643.
3. 5,10-Methenyltetrahydrofolate <=> 10-Formyltetrahydrofolate. 5,10-Methenyltetrahydrofolate + H2O <=> 10-Formyltetrahydrofolate + H+ (R01655, EC 3.5.4.9). Catalysed by methylenetetrahydrofolate dehydrogenase (NADP+) / methenyltetrahydrofolate cyclohydrolase: BLIF_0643.
4. 10-Formyltetrahydrofolate <=> Tetrahydrofolate. Tetrahydrofolate + Formate + ATP <=> ADP + Orthophosphate + 10-Formyltetrahydrofolate (R00943, EC 6.3.4.3). Catalysed by formate--tetrahydrofolate ligase: BLIF_0146.

Reaction sequence 2 (genes listed for only part of it):
1. L-Methionine => S-Adenosyl-L-methionine. Orthophosphate + Diphosphate + S-Adenosyl-L-methionine <=> ATP + L-Methionine + H2O (R00177, EC 2.5.1.6). Catalysed by S-adenosylmethionine synthetase: BLIF_1522.
2. S-Adenosyl-L-methionine => S-Adenosyl-L-homocysteine. Reaction R04858. No gene is listed for this step.
3. S-Adenosyl-L-homocysteine => L-Homocysteine. S-Adenosyl-L-homocysteine + H2O <=> Adenosine + L-Homocysteine (R00192, EC 3.13.2.1). Catalysed by adenosylhomocysteinase: BLIF_0514.
4. L-Serine + L-Homocysteine => L-Cystathionine. L-Serine + L-Homocysteine <=> L-Cystathionine + H2O (R01290, EC 4.2.1.22). Catalysed by cystathionine beta-synthase: BLIF_0472.

Further reactions:
5,10-Methylenetetrahydrofolate <=> Dihydrofolate. dUMP + 5,10-Methylenetetrahydrofolate <=> Dihydrofolate + dTMP (R02101, EC 2.1.1.45). Catalysed by thymidylate synthase: BLIF_1666.
Dihydrofolate <=> Tetrahydrofolate. Tetrahydrofolate + NAD+ <=> Dihydrofolate + NADH + H+ (R00936, EC 1.5.1.3). Catalysed by dihydrofolate reductase: BLIF_1665.
Dihydrofolate <=> Tetrahydrofolate. Tetrahydrofolate + NADP+ <=> Dihydrofolate + NADPH + H+ (R00939, EC 1.5.1.3). Catalysed by dihydrofolate reductase: BLIF_1665.
5,10-Methylenetetrahydrofolate => 5-Methyltetrahydrofolate. 5-Methyltetrahydrofolate + NAD+ <=> 5,10-Methylenetetrahydrofolate + NADH + H+ (R07168, EC 1.5.1.54). Catalysed by methylenetetrahydrofolate reductase (NADH): BLIF_0936.
Folinic acid => 5,10-Methenyltetrahydrofolate. ATP + Folinic acid + H+ <=> ADP + Orthophosphate + 5,10-Methenyltetrahydrofolate (R02301, EC 6.3.3.2). Catalysed by 5-formyltetrahydrofolate cyclo-ligase: BLIF_1775.
10-Formyltetrahydrofolate <=> Tetrahydrofolate. 10-Formyltetrahydrofolate + 1-(5'-Phosphoribosyl)-5-amino-4-imidazolecarboxamide <=> Tetrahydrofolate + 1-(5'-Phosphoribosyl)-5-formamido-4-imidazolecarboxamide (R04560, EC 2.1.2.3). Catalysed by phosphoribosylaminoimidazolecarboxamide formyltransferase / IMP cyclohydrolase: BLIF_1014.
Folate => Tetrahydrofolate. Tetrahydrofolate + 2 NAD+ <=> Folate + 2 NADH + 2 H+ (R00937, EC 1.5.1.3). Catalysed by dihydrofolate reductase: BLIF_1665.
Folate => Tetrahydrofolate. Tetrahydrofolate + 2 NADP+ <=> Folate + 2 NADPH + 2 H+ (R00940, EC 1.5.1.3). Catalysed by dihydrofolate reductase: BLIF_1665.
Folate <=> Dihydrofolate. Dihydrofolate + NAD+ <=> Folate + NADH + H+ (R02235, EC 1.5.1.3). Catalysed by dihydrofolate reductase: BLIF_1665.
Folate <=> Dihydrofolate. Dihydrofolate + NADP+ <=> Folate + NADPH + H+ (R02236, EC 1.5.1.3). Catalysed by dihydrofolate reductase: BLIF_1665.

Other genes on the map:
BLIF_0561: dihydrolipoamide dehydrogenase [K00382; EC 1.8.1.4]
BLIF_0405: glycine cleavage system H protein [K02437]

The pathway described above: One carbon pool by folate - Bifidobacterium longum subsp. infantis 157F
KEGG pathway blf00670
Class: Metabolism > Metabolism of cofactors and vitamins

Modules complete in this genome:
C1-unit interconversion, prokaryotes (M00140)
